One subsystem of Escherichia coli (SysBioChalmers/MESBcourse), a genome-scale metabolic model of Escherichia coli: 14 reactions and 21 genes.

reaction | equation | compartment | EC | gene rule | PMID
fumarate reductase | 2-Demethylmenaquinol 8 + Fumarate => 2-Demethylmenaquinone 8 + Succinate | cytoplasm | 1.3.99.1 | ECD_04023 and ECD_04024 and ECD_04025 and ECD_04026 | -
succinyl-CoA synthetase (ADP-forming) | ATP + CoA + Succinate <=> ADP + Phosphate + Succinyl-CoA | cytoplasm | 6.2.1.5 | ECD_00687 and ECD_00688 | -
fumarase | Fumarate + H2O <=> L-Malate | cytoplasm | 4.2.1.2 | ECD_01581 or ECD_01581 or ECD_01580 | -
malate dehydrogenase | L-Malate + NAD+ <=> H+ + NADH + Oxaloacetate | cytoplasm | 1.1.1.299, 1.1.1.37 | ECD_03096 | -
citrate synthase | Acetyl-CoA + H2O + Oxaloacetate => Citrate + CoA + H+ | cytoplasm | 2.3.3.1, 2.3.3.16, 2.3.3.3 | ECD_00680 | -
aconitase (half-reaction A, Citrate hydro-lyase) | Citrate <=> cis-Aconitate + H2O | cytoplasm | 4.2.1.3 | ECD_00117 or ECD_01253 | -
aconitase (half-reaction B, Isocitrate hydro-lyase) | cis-Aconitate + H2O <=> Isocitrate | cytoplasm | 4.2.1.3 | ECD_00117 or ECD_01253 | -
isocitrate dehydrogenase (NADP) | Isocitrate + NADP+ <=> 2-Oxoglutarate + CO2 + NADPH | cytoplasm | 1.1.1.42 | ECD_01134 | -
2-Oxogluterate dehydrogenase | 2-Oxoglutarate + CoA + NAD+ => CO2 + NADH + Succinyl-CoA | cytoplasm | 1.2.1.52, 1.2.4.2, 1.8.1.4 | ECD_00115 and ECD_00685 and ECD_00686 | -
Citrate lyase | Citrate => Acetate + Oxaloacetate | cytoplasm | 4.1.3.6 | ECD_00583 and ECD_00584 and ECD_00585 and ECD_00582 | -
malate oxidase | L-Malate + O2 <=> Hydrogen peroxide + Oxaloacetate | cytoplasm | 1.1.5.4 | - | -
Malate dehydrogenase (ubiquinone 8 as acceptor) | L-Malate + Ubiquinone-8 => Oxaloacetate + Ubiquinol-8 | cytoplasm | - | ECD_02137 | -
Malate dehydrogenase (menaquinone 8 as acceptor) | L-Malate + Menaquinone 8 => Menaquinol 8 + Oxaloacetate | cytoplasm | - | ECD_02137 | -
fumarate reductase | Fumarate + Menaquinol 8 => Menaquinone 8 + Succinate | cytoplasm | - | ECD_04023 and ECD_04024 and ECD_04025 and ECD_04026 | -

Subsystem: Citric Acid Cycle